One subsystem of Path2Models BMID000000141263, a genome-scale metabolic model of Yersinia pestis (strain D182038): 9 reactions and 11 genes.
The model assigns no subsystems; reactions are grouped by the KEGG pathway of their KEGG reaction, so a group may be only a fragment of its pathway. Arrows are two-way because the pipeline did not curate directions.

1. (S)-3-Hydroxybutanoyl-CoA:NAD+ oxidoreductase, EC 1.1.1.157, 1.1.1.211, 1.1.1.35
   H(+) + NADH(2-) + acetoacetyl-CoA(4-) ⇌ (S)-3-hydroxybutanoyl-CoA(4-) + NAD(+)  (intracellular)
   Genes: YPD8_2537 or YPD8_3316

2. (S)-3-Hydroxybutanoyl-CoA hydro-lyase, EC 4.2.1.-, 4.2.1.116, 4.2.1.17, 4.2.1.55
   H2O + crotonoyl-CoA(4-) ⇌ (S)-3-hydroxybutanoyl-CoA(4-)  (intracellular)
   Genes: YPD8_2537 or YPD8_3316

3. Butanoyl-CoA:(acceptor) 2,3-oxidoreductase, EC 1.3.1.44, 1.3.8.1, 1.3.99.2
   H(+) + NADH(2-) + crotonoyl-CoA(4-) ⇌ butanoyl-CoA + NAD(+)  (intracellular)
   Genes: YPD8_2832

4. 2-Oxoadipate:lipoamde 2-oxidoreductase(decarboxylating and acceptor-succinylating), EC 1.2.4.2
   2 H(+) + 2-oxoadipate(2-) + Enzyme N6-(lipoyl)lysine ⇌ CO(2) + [Dihydrolipoyllysine-residue succinyltransferase] S-glutaryldihydrolipoyllysine  (intracellular)
   Genes: YPD8_1161

5. Glutaryl-CoA:dihydrolipoamide S-succinyltransferase, EC 2.3.1.61
   dihydrolipoylprotein + glutaryl-CoA(5-) ⇌ CoA + [Dihydrolipoyllysine-residue succinyltransferase] S-glutaryldihydrolipoyllysine  (intracellular)
   Genes: YPD8_1160

6. N2-citryl-N6-acetyl-N6-hydroxy-L-lysine:N6-acetyl-N6-hydroxy-L-lysine ligase (AMP-forming), EC 6.3.2.39
   H(+) + diphosphate(3-) + AMP + aerobactin ⇌ N(6)-acetyl-N(6)-hydroxy-L-lysine zwitterion + ATP + N(2)-citryl-N(6)-acetyl-N(6)-hydroxylysine  (intracellular)
   Genes: YPD8_0701

7. citrate:N6-acetyl-N6-hydroxy-L-lysine ligase (AMP-forming), EC 6.3.2.38
   H(+) + diphosphate(3-) + AMP + N(2)-citryl-N(6)-acetyl-N(6)-hydroxylysine ⇌ citrate + N(6)-acetyl-N(6)-hydroxy-L-lysine zwitterion + ATP  (intracellular)
   Genes: YPD8_0703 or YPD8_0704

8. Acetyl-CoA:N6-hydroxy-L-lysine 6-acetyltransferase, EC 2.3.1.102
   CoA + N(6)-acetyl-N(6)-hydroxy-L-lysine zwitterion ⇌ acetyl-CoA(4-) + N(6)-hydroxy-L-lysine zwitterion  (intracellular)
   Genes: YPD8_0702

9. L-lysine,NADPH:oxygen oxidoreductase (6-hydroxylating), EC 1.14.13.59
   H2O + N(6)-hydroxy-L-lysine zwitterion + NADP(+) ⇌ dioxygen + NADPH + L-lysinium(1+)  (intracellular)
   Genes: YPD8_0700 or YPD8_1587

Genes: YPD8_2537, YPD8_3316, YPD8_1161, YPD8_0703, YPD8_0704, YPD8_0702, YPD8_0700, YPD8_1587, YPD8_1160, YPD8_0701, YPD8_2832

Subsystem: Lysine degradation